Fluorobenzoate degradation in Mycobacterium sp. (strain Spyr1)
Subsystem of Path2Models BMID000000140578, a genome-scale metabolic model of Mycobacterium sp. (strain Spyr1). It holds 10 reactions and 8 genes.
The model assigns no subsystems; reactions are grouped by the KEGG pathway of their KEGG reaction, so a group may be only a fragment of its pathway. Arrows are two-way because the pipeline did not curate directions.

1. 4-fluoromuconolactone lactonohydrolase, EC 3.1.1.45
   H2O + 4-Fluoromuconolactone <-> 2 H(+) + maleylacetate + fluoride  (intracellular)
   Genes: Mspyr1_26400 or Mspyr1_33520

2. 5-fluoromuconolactone lactonohydrolase, EC 3.1.1.45
   H2O + 5-Fluoromuconolactone <-> 2 H(+) + maleylacetate + fluoride  (intracellular)
   Genes: Mspyr1_26400 or Mspyr1_33520

3. 3-fluorocatechol:oxygen 1,2-oxidoreductase, EC 1.13.11.1
   2 H(+) + 2-fluoromuconate <-> dioxygen + 3-fluorocatechol  (intracellular)
   Genes: Mspyr1_48200

4. 3-fluorobenzoate,NADH:oxygen oxidoreductase (1,2-hydroxylating), EC 1.14.12.10
   H(+) + NADH(2-) + dioxygen + 3-fluorobenzoate <-> NAD(+) + 5-Fluorocyclohexadiene-cis,cis-1,2-diol-1-carboxylate  (intracellular)
   Genes: Mspyr1_48230 or Mspyr1_48240 or Mspyr1_48250

5. 4-fluorobenzoate,NADH:oxygen oxidoreductase (1,2-hydroxylating), EC 1.14.12.10
   H(+) + NADH(2-) + dioxygen + 4-fluorobenzoate <-> NAD(+) + 4-Fluorocyclohexadiene-cis,cis-1,2-diol-1-carboxylate  (intracellular)
   Genes: Mspyr1_48230 or Mspyr1_48240 or Mspyr1_48250

6. 2-fluorobenzoate,NADH:oxygen oxidoreductase (1,2-hydroxylating), EC 1.14.12.10
   H(+) + NADH(2-) + dioxygen + 2-fluorobenzoate <-> NAD(+) + 2-Fluorocyclohexadiene-cis,cis-1,2-diol-1-carboxylate  (intracellular)
   Genes: Mspyr1_48230 or Mspyr1_48240 or Mspyr1_48250

7. 2-fluorobenzoate,NADH:oxygen oxidoreductase (1,2-hydroxylating), EC 1.14.12.10
   H(+) + NADH(2-) + dioxygen + 2-fluorobenzoate <-> NAD(+) + 6-Fluorocyclohexadiene-cis,cis-1,2-diol-1-carboxylate  (intracellular)
   Genes: Mspyr1_48230 or Mspyr1_48240 or Mspyr1_48250

8. 3-fluorobenzoate,NADH:oxygen oxidoreductase (1,2-hydroxylating), EC 1.14.12.10
   H(+) + NADH(2-) + dioxygen + 3-fluorobenzoate <-> NAD(+) + 3-Fluorocyclohexadiene-cis,cis-1,2-diol-1-carboxylate  (intracellular)
   Genes: Mspyr1_48230 or Mspyr1_48240 or Mspyr1_48250

9. 4-fluorocatechol:oxygen 1,2-oxidoreductase, EC 1.13.11.1
   2 H(+) + 3-Fluoro-cis,cis-muconate <-> dioxygen + 4-Fluorocatechol  (intracellular)
   Genes: Mspyr1_48200

10. 3,5-dibromo-4-hydroxybenzamide hydro-lyase (nitrile-forming), EC 4.2.1.84
   H2O + 3,5-dibromo-4-oxidobenzonitrile(1-) <-> 3,5-Dibromo-4-hydroxybenzamide  (intracellular)
   Genes: Mspyr1_51780 or Mspyr1_51790